Pathway: Butanoate metabolism - Salmonella enterica subsp. enterica serovar Typhimurium ST4/74
KEGG pathway seb00650
Organism: Salmonella enterica subsp. enterica serovar Typhimurium ST4/74 (Prokaryotes > Bacteria > Enterobacteria > Salmonella)
Genes are placed on KEGG's reference pathway by orthology. The organism may not use every step.
Class: Metabolism > Carbohydrate metabolism

GABA (gamma-Aminobutyrate) shunt (module M00027, partly present)
Step 1: L-Glutamate => 4-Aminobutanoate. Reaction R00261. No gene is listed for this step.
Step 2: 4-Aminobutanoate <=> Succinate semialdehyde. 4-Aminobutanoate + 2-Oxoglutarate <=> Succinate semialdehyde + L-Glutamate (R01648, EC 2.6.1.19). Catalysed by 4-aminobutyrate aminotransferase / (S)-3-amino-2-methylpropionate transaminase / 5-aminovalerate transaminase: gabT (STM474_2927).
Step 3: Succinate semialdehyde => Succinate. Succinate semialdehyde + NAD+ + H2O <=> Succinate + NADH + H+ (R00713, EC 1.2.1.16, 1.2.1.24). Catalysed by succinate-semialdehyde dehydrogenase / glutarate-semialdehyde dehydrogenase: gabD (STM474_2926), STM474_4723; succinate-semialdehyde dehydrogenase: yneI (STM474_1535). Alternatively: Succinate semialdehyde + NADP+ + H2O <=> Succinate + NADPH + H+ (R00714, EC 1.2.1.16, 1.2.1.79). Catalysed by succinate-semialdehyde dehydrogenase / glutarate-semialdehyde dehydrogenase: gabD, STM474_4723; succinate-semialdehyde dehydrogenase: yneI.

Further reactions
* Acetyl-CoA <=> Acetoacetyl-CoA. 2 Acetyl-CoA <=> CoA + Acetoacetyl-CoA (R00238, EC 2.3.1.9). Catalysed by acetyl-CoA C-acetyltransferase: yqeF (STM474_3166).
* Acetoacetyl-CoA <=> Acetoacetate. Acetoacetyl-CoA + Acetate <=> Acetoacetate + Acetyl-CoA (R01359, EC 2.8.3.8). Catalysed by acetate CoA-transferase: ydiF (STM474_1362).
* Succinate <=> Fumarate. Quinone + Succinate <=> Hydroquinone + Fumarate (R02164, EC 1.3.5.1). Catalysed by succinate dehydrogenase flavoprotein subunit: sdhA (STM474_0757); succinate dehydrogenase iron-sulfur subunit: sdhB (STM474_0758); succinate dehydrogenase cytochrome b subunit: sdhC (STM474_0755); succinate dehydrogenase membrane anchor subunit: sdhD (STM474_0756); succinate dehydrogenase flavoprotein subunit: frdA (STM474_4540); succinate dehydrogenase iron-sulfur subunit: frdB (STM474_4539); succinate dehydrogenase subunit C: frdC (STM474_4538); succinate dehydrogenase subunit D: frdD (STM474_4537).
* Pyruvate => Acetyl-CoA. Acetyl-CoA + Formate <=> CoA + Pyruvate (R00212, EC 2.3.1.54). Catalysed by formate C-acetyltransferase: pflB (STM474_0959), tdcE (STM474_3395).
* Pyruvate => (S)-2-Acetolactate. (S)-2-Acetolactate + CO2 <=> 2 Pyruvate (R00226, EC 2.2.1.6). Catalysed by acetolactate synthase I/II/III large subunit: ilvI (STM474_0122), ilvB (STM474_3970), ilvG (STM474_4079); acetolactate synthase I/III small subunit: ilvH (STM474_0123), ilvN (STM474_3969); acetolactate synthase II small subunit: ilvM (STM474_4080).
* Pyruvate => Acetyl-CoA. 2 Reduced ferredoxin + Acetyl-CoA + CO2 + 2 H+ <=> 2 Oxidized ferredoxin + Pyruvate + CoA (R01196, EC 1.2.7.1). Catalysed by pyruvate-ferredoxin/flavodoxin oxidoreductase: nifJ (STM474_1663).
* Butanal => Butanoyl-CoA. Butanal + CoA + NAD+ <=> Butanoyl-CoA + NADH + H+ (R01172, EC 1.2.1.10). Catalysed by acetaldehyde dehydrogenase / alcohol dehydrogenase: adhE (STM474_1766).
* Butanoyl-CoA <=> Butanoic acid. Butanoyl-CoA + Acetate <=> Butanoic acid + Acetyl-CoA (R01179, EC 2.8.3.8). Catalysed by acetate CoA-transferase: ydiF.
* Crotonoyl-CoA <=> (S)-3-Hydroxybutanoyl-CoA. (S)-3-Hydroxybutanoyl-CoA <=> Crotonoyl-CoA + H2O (R03026, EC 4.2.1.17). Catalysed by 3-hydroxyacyl-CoA dehydrogenase / enoyl-CoA hydratase / 3-hydroxybutyryl-CoA epimerase: fadJ (STM474_2487); 3-hydroxyacyl-CoA dehydrogenase / enoyl-CoA hydratase / 3-hydroxybutyryl-CoA epimerase / enoyl-CoA isomerase: fadB (STM474_4161).
* (S)-3-Hydroxybutanoyl-CoA <=> Acetoacetyl-CoA. (S)-3-Hydroxybutanoyl-CoA + NAD+ <=> Acetoacetyl-CoA + NADH + H+ (R01975, EC 1.1.1.35). Catalysed by 3-hydroxyacyl-CoA dehydrogenase / enoyl-CoA hydratase / 3-hydroxybutyryl-CoA epimerase: fadJ; 3-hydroxyacyl-CoA dehydrogenase / enoyl-CoA hydratase / 3-hydroxybutyryl-CoA epimerase / enoyl-CoA isomerase: fadB.
* (S)-3-Hydroxybutanoyl-CoA <=> (R)-3-Hydroxybutanoyl-CoA (R03276, EC 5.1.2.3). Catalysed by 3-hydroxyacyl-CoA dehydrogenase / enoyl-CoA hydratase / 3-hydroxybutyryl-CoA epimerase: fadJ; 3-hydroxyacyl-CoA dehydrogenase / enoyl-CoA hydratase / 3-hydroxybutyryl-CoA epimerase / enoyl-CoA isomerase: fadB.
* 4-Hydroxybutanoic acid <=> Succinate semialdehyde. 4-Hydroxybutanoic acid + NAD+ <=> Succinate semialdehyde + NADH + H+ (R01644, EC 1.1.1.61). Catalysed by 4-hydroxybutyrate dehydrogenase / sulfolactaldehyde 3-reductase: yihU (STM474_4200).
* Glutaconyl-1-CoA => Crotonoyl-CoA. Glutaconyl-1-CoA <=> Crotonoyl-CoA + CO2 (R03028, EC 1.3.8.6, 7.2.4.5). Catalysed by carboxybiotin decarboxylase: STM474_0057, STM474_0793, oadB (STM474_3511).
